One subsystem of Genome-scale model of Yarrowia lipolytica W29 (Ampholyt/ppa-yli-comparison), a genome-scale metabolic model of Yarrowia lipolytica: 180 reactions and 1 gene.

reaction | equation | compartment | EC | gene rule | PMID
raffinose invertase | raffinose_C18H32O16 => D-fructose_C6H12O6 + melibiose_C12H22O11 | extracellular space | - | COBRAProtein7 | -
Boundary reactions, extracellular space, leaves the system: (1-3)-beta-D-glucan; (R)-lactate_C3H6O3; (R)-mevalonate_C6H12O4; (S)-lactate_C3H6O3; 2-isopropylmalate_C7H12O5; citrate_C6H8O7; L-glycine_C2H5NO2; L-alanine_C3H7NO2; L-arabinitol_C5H12O5; L-asparagine_C4H8N2O3; L-aspartate_C4H7NO4; L-glutamate_C5H9NO4; L-lysine_C6H14N2O2; L-serine_C3H7NO3; L-threonine_C4H9NO3; myo-inositol_C6H12O6; palmitate_C16H32O2; stearate_C18H36O2; urea_CH4N2O; D-arabinitol; 2-Deoxy-D-Ribose; Palatinose; Salicin; 5-aminopentanoate; D-Glucosamine; (R)-3-Hydroxybutanoate; 5-Keto-D-Gluconic Acid; malonate; 3-oxalomalate; Dihydroxy-Acetone; N-Acetyl-D-Glucosamine; D-gluconate; 2-oxobutanoate; Gly-Asp; Propanoate; Gly_Glu; Ala-Gly; Gly-Pro; Magnesium; Indole 3 acetonitrile; alpha_Aminopropiononitrile; gamma Amino gamma cyanobutanoate; pyridoxal; hexadecane; triolein; tributyrin; D-Limonene; 3-dehydroshikimate.
Boundary reactions, extracellular space, closed by default: (R)-carnitine_C7H15NO3; (R)-pantothenate_C9H17NO5; (R,R)-2,3-butanediol; (S)-malate_C4H6O5; 1-(sn-glycero-3-phospho)-1D-myo-inositol_C9H18O11P; 1-acylglycerophosphocholine_C9H20NO7PR; 2'-deoxyadenosine_C10H13N5O3; 2'-deoxyguanosine_C10H13N5O4; 2'-deoxyinosine_C10H12N4O4; 2'-deoxyuridine; 2-oxoglutarate_C5H6O5; 4-aminobenzoate_C7H7NO2; 5-aminolevulinate_C5H9NO3; 5-formyltetrahydrofolic acid_C20H21N7O7; 7,8-diaminononanoate_C9H20N2O2; 8-amino-7-oxononanoate_C9H17NO3; 9H-xanthine_C5H4N4O2; acetaldehyde_C2H4O; acetate_C2H4O2; adenine_C5H5N5; adenosine 3',5'-bismonophosphate_C10H11N5O10P2; adenosine_C10H13N5O4; allantoate_C4H8N4O4; allantoin_C4H6N4O3; trehalose_C12H22O11; alpha-D-glucosamine 6-phosphate_C6H14NO8P; bicarbonate_CHO3; biotin_C10H16N2O3S; choline_C5H14NO; cytidine_C9H13N3O5; cytosine_C4H5N3O; D-arabinose_C5H10O5; D-fructose_C6H12O6; D-galactose_C6H12O6; D-galacturonate; D-glucitol_C6H14O6; D-mannose_C6H12O6; D-ribose_C5H10O5; D-xylose_C5H10O5; decanoate_C10H20O2; deoxycytidine_C9H13N3O4; dTTP_C10H17N2O14P3; episterol_C28H46O; ergosterol_C28H44O; ethanol_C2H6O; ethanolamine_C2H7NO; fecosterol_C28H46O; FMN_C17H21N4O9P; folate; formate_CH2O2; fumarate_C4H4O4; gamma-aminobutyrate_C4H9NO2; glutathione disulfide_C20H32N6O12S2; glutathione_C10H17N3O6S; glycerol_C3H8O3; glycolaldehyde_C2H4O2; glyoxylate_C2H2O3; guanine_C5H5N5O; guanosine_C10H13N5O5; hexadecanal_C16H32O; hypoxanthine_C5H4N4O; inosine_C10H12N4O5; isoamyl acetate; isoamylol_C5H12O; L-arabinose_C5H10O5; L-arginine_C6H14N4O2; L-cysteine_C3H7NO2S; L-glucitol_C6H14O6; L-glutamine_C5H10N2O3; L-histidine_C6H9N3O2; L-homoserine_C4H9NO3; L-isoleucine_C6H13NO2; L-leucine_C6H13NO2; L-methionine_C5H11NO2S; L-phenylalanine_C9H11NO2; L-proline_C5H9NO2; L-sorbose_C6H12O6; L-tryptophan_C11H12N2O2; L-tyrosine_C9H11NO3; L-valine_C5H11NO2; lanosterol_C30H50O; laurate_C12H24O2; maltose_C12H22O11; nicotinate_C6H5NO2; NMN_C11H15N2O8P; octanoate_C8H16O2; ornithine_C5H13N2O2; oxaloacetate_C4H4O5; palmitoleate_C16H30O2; pectin; putrescine_C4H12N2; pyridoxine_C8H11NO3; pyruvate_C3H4O3; riboflavin_C17H20N4O6; S-adenosyl-L-methionine_C15H22N6O5S; S-methyl-L-methionine_C6H13NO2S; sn-glycero-3-phosphocholine_C8H21NO6P; spermidine_C7H19N3; spermine_C10H26N4; succinate_C4H6O4; sucrose_C12H22O11; sulphite_H2O3S; taurine_C2H7NO3S; TDP; thiamine; TMP; thymidine_C10H14N2O5; uracil_C4H4N2O2; uridine_C9H12N2O6; xanthosine_C10H12N4O6; xylitol_C5H12O5; zymosterol_C27H44O; 14-demethyllanosterol_C29H48O; ergosta-5,7,22,24(28)-tetraen-3beta-ol_C28H42O; butyrate; hexanoate; oleate_C18H34O2; myristate_C14H28O2; raffinose_C18H32O16; melibiose_C12H22O11.
Boundary reactions, extracellular space, both ways: ammonium_H3N; carbon dioxide_CO2; H+_p+1; iron_Fe; oxygen_O2; phosphate_H3O4P; potassium_K.H; sodium_Na.H; sulphate_H2O4S; H2O_H2O.
Boundary reactions, extracellular space, enters the system: D-glucose_C6H12O6.

Subsystem: Exchange